Btheta_base (Unsaif/metabolic_modelling_advancements): Exchange and demand reactions
Organism: an organism or community that the file does not name
155 reactions.

Boundary reactions, extracellular space, both ways: (S)-Propane-1,2-diol; D-Glucose; H2O; 1,4-alpha-D-glucan; H+; 2-Phosphoglycolate; L-Leucine; 3'-AMP; 3'-cmp; 3'-GMP; 3-Methylbutanoic acid; L-alanine-D-glutamate-meso-2,6-diaminoheptanedioate; 4-Hydroxybenzoate; L-Alanine; Chloride; L-alanine-D-glutamate-meso-2,6-diaminoheptanedioate-D-alanine; L-Arabinose; Alpha-L-Arabinan (3 subunits); L Arabinitol; 4-Aminobutanoate; Acetaldehyde; Acetate; Choline; Phosphate; Adenosine; Inosine; Ammonium; Adenine; L-Malate; L-Asparagine; D-Alanine; L-Glutamine; L-Arginine; Allantoin; Cys-Gly; Maltose; Maltotriose; Starch n=1200 repeat units (300 repeat units amylose, 900 repeat units amylopectin, corresponds to potatoe starch); Amylose (n=300 repeat units, alpha-1,4-glc); N-Acetyl-D-glucosamine(anhydrous)N-Acetylmuramic acid; D Arabinose; Fe3+; Ornithine; L-Aspartate; Arsenite; Arsenate; Potassium; L-Proline; Methanol; Butyrate (n-C4:0); Calcium; Cellulose (n=6 repeating units); Choline sulfate; Citrate; L-Citrulline; Magnesium; Mn2+; Co2+; Zinc; Succinate; Formate; CO2; Cu2+; O2; L-Glutamate; Cytidine; Deoxyadenosine; Deoxyinosine; Decanoate (n-C10:0); Deoxycytidine; Deoxyguanosine; Dihydroxyacetone; D-Lactate; Deoxyribose; Deoxyuridine; Phosphoethanolamine KDO(2)-lipid (A); D-Galacturonate; Ethanolamine; Ethanol; H2; Fe2+; Enterochelin; Fe-enterobactin; L-Fucose; Fumarate; Sn-Glycero-3-phosphoethanolamine; Glycerophosphoglycerol; D-Galactose; Beta D-Galactose; Galactitol; Reduced glutathione; D-Glucuronate; Beta-1,3/1,4-glucan (Barley, n=6, Glc beta1->3,4 Glc); Beta-1,3/1,4-glucan (Barley, n=4, Glc beta1->3,4 Glc); Glycerol 3-phosphate; D-Glyceraldehyde; Glycine betaine; Glycolate; Glycogen (n=1500 repeat units) (glc alpha 1,4/6 glc); Glycerol; Guanosine; Oxidized glutathione; Hydrogen peroxide; Guanine; Hydrogen sulfide; 4-Hydroxyphenylacetate; Hypoxanthine; Indole 3 acetaldehyde; L-Isoleucine; Myo-Inositol; KDO(2)-lipid IV(A); Alpha L Arabinan; Lactose; L-alanine-D-glutamate; L-alanine-L-glutamate; Laminaribiose; Laminarin (n=30 repeat units, beta -1,3 glc); L-Lyxose; Mannotetraose; Undecaprenyl diphosphate; Methanesulfonate; Nitrous oxide; NMN; Nitrite; Nitrate; Nitric oxide; Uridine; Undecaprenyl diphosphate galactose-rhamnose-mannose-abequose-acetyl; Octanoate (n-C8:0); Phenylacetic acid; Propionate (n-C3:0); L-Prolinylglycine; Pullulan (n=1200 repeat units, alpha-1,4 and alph-1,6 bounds); Pyruvate; Sulfate; L-Valine; Raffinose; Spermidine; D-Ribose; L-Rhamnose; Salmochelin-S4-Fe-III; Salmochelin-S4; D-tartrate; Thymidine; Thymine; Toluene; Undecaprenyl phosphate; Uracil; Xanthine; Xanthosine.
Boundary reactions, extracellular space, both ways: Xylan (4 backbone units, 1 glcur side chain); Xylotriose; D-Xylose; Xylobiose.
Boundary reactions, cytosol, leaves the system: 4-Hydroxy-benzyl alcohol.